Organism: Mus musculus
Category: Metabolic
Propagated by homology from PW043868

Summary:
A triglyceride (TG, triacylglycerol, TAG, or triacylglyceride) is an ester derived from glycerol and three fatty acids. Triglycerides are the main constituents of body fat in humans and other animals, as well as vegetable fat. They are also present in the blood to enable the bidirectional transference of adipose fat and blood glucose from the liver, and are a major component of human skin oils. (Wikipedia) De novo biosynthesis of triglycerides is also known as the phosphatidic acid pathway, and it is mainly associated with the liver and adipose tissue. All membrane-localized enzymes are coloured dark green in the image. First, dihydroxyacetone phosphate (or glycerone phosphate) from glycolysis is used by the cytosolic enzyme glycerol-3-phosphate dehydrogenase [NAD(+)] to synthesize sn-glycerol 3-phosphate. Second, the mitochondrial outer membrane enzyme glycerol-3-phosphate acyltransferase esterifies an acyl-group to the sn-1 position of sn-glycerol 3-phosphate to form 1-acyl-sn-glycerol 3-phosphate (lysophosphatidic acid or LPA). The next three steps are localized to the endoplasmic reticulum membrane. The enzyme 1-acyl-sn-glycerol-3-phosphate acyltransferase converts LPA into phosphatidic acid (1,2-diacyl-sn-glycerol 3-phosphate) by esterifying an acyl-group to the sn-2 position of the glycerol backbone. Next, magnesium-dependent phosphatidate phosphatase catalyzes the conversion of phosphatidic acid into diacylglycerol. Last, the enzyme diacylglycerol O-acyltransferase synthesizes triacylglycerol from diacylglycerol and a fatty acyl-CoA.

Reactions among these elements:
1. Dihydroxyacetone phosphate + NADH => Glycerol 3-phosphate + NAD; enzyme: Glycerol-3-phosphate dehydrogenase [NAD(+)], cytoplasmic (Gpd1)
2. Isotetracosanoyl-CoA + Glycerol 3-phosphate => Coenzyme A + LysoPA(i-24:0/0:0); enzyme: Glycerol-3-phosphate acyltransferase (Gpam)
3. LysoPA(i-24:0/0:0) + Anteisopentacosanoyl-CoA => Coenzyme A + PA(i-24:0/a-25:0); enzyme: 1-Acyl-sn-glycerol-3-phosphate acyltransferase
4. PA(i-24:0/a-25:0) + Water => DG(i-24:0/a-25:0/0:0) + Phosphate; enzyme: Phosphatidate phosphatase
5. DG(i-24:0/a-25:0/0:0) + Isopentadecanoyl-CoA => TG(i-24:0/a-25:0/i-15:0) + Coenzyme A; enzyme: Diacylglycerol O-acyltransferase

Proteins:
Glycerol-3-phosphate dehydrogenase [NAD(+)], cytoplasmic (Gpd1, P13707)

Metabolites:
Anteisopentacosanoyl-CoA; Coenzyme A; DG(i-24:0/a-25:0/0:0); Dihydroxyacetone phosphate; Glycerol 3-phosphate; Hydrogen Ion; Isopentadecanoyl-CoA; Isotetracosanoyl-CoA; LysoPA(i-24:0/0:0); NAD; NADH; PA(i-24:0/a-25:0); Phosphate; TG(i-24:0/a-25:0/i-15:0); Water

Pathway: De Novo Triacylglycerol Biosynthesis TG(i-24:0/a-25:0/i-15:0) (PW151486)